Pathway: Sulfur metabolism - Burkholderia pseudomallei 668
KEGG pathway bpd00920
Organism: Burkholderia pseudomallei 668 (Prokaryotes > Bacteria > Betaproteobacteria > Burkholderia)
Derived from the reference map by orthology, which does not show that the pathway is active here.
Class: Metabolism > Energy metabolism

Assimilatory sulfate reduction, sulfate => H2S (module M00176, complete in this genome)
1) Sulfate <=> Adenylyl sulfate. ATP + Sulfate <=> Diphosphate + Adenylyl sulfate (R00529, EC 2.7.7.4). Catalysed by sulfate adenylyltransferase subunit 1: cysN (BURPS668_1010); sulfate adenylyltransferase subunit 2: cysD (BURPS668_1009), cysD (BURPS668_2510), cysD (BURPS668_A1702).
2) Adenylyl sulfate => 3'-Phosphoadenylyl sulfate. ATP + Adenylyl sulfate <=> ADP + 3'-Phosphoadenylyl sulfate (R00509, EC 2.7.1.25). Catalysed by adenylylsulfate kinase: cysC (BURPS668_A2763), cysC (BURPS668_2676), cysC (BURPS668_2526).
3) 3'-Phosphoadenylyl sulfate => Sulfite. Thioredoxin + 3'-Phosphoadenylyl sulfate <=> Thioredoxin disulfide + Sulfite + Adenosine 3',5'-bisphosphate (R02021, EC 1.8.4.8). Catalysed by phosphoadenosine phosphosulfate reductase: BURPS668_1008.
4) Sulfite <=> Hydrogen sulfide. Hydrogen sulfide + 3 NADP+ + 3 H2O <=> Sulfite + 3 NADPH + 3 H+ (R00858, EC 1.8.1.2). Catalysed by sulfite reductase (NADPH) flavoprotein alpha-component: BURPS668_A2078, narB (BURPS668_A1752); sulfite reductase (NADPH) hemoprotein beta-component: BURPS668_1006, BURPS668_1435.

Cysteine biosynthesis, serine => cysteine (module M00021, complete in this genome)
1) L-Serine => O-Acetyl-L-serine. L-Serine + Acetyl-CoA <=> O-Acetyl-L-serine + CoA (R00586, EC 2.3.1.30). Catalysed by serine O-acetyltransferase: BURPS668_A0062, cysE (BURPS668_2551), BURPS668_A1908.
2) O-Acetyl-L-serine + Hydrogen sulfide => L-Cysteine. O-Acetyl-L-serine + Hydrogen sulfide <=> L-Cysteine + Acetate (R00897, EC 2.5.1.47). Catalysed by cysteine synthase: BURPS668_A1534.

Dimethylsulfoniopropionate (DMSP) degradation, demethylation pathway, DMSP => methanethiol (module M00990, partly present)
1) S,S-Dimethyl-beta-propiothetin => 3-(Methylthio)propanoate. Reaction R10333. No gene is listed for this step.
2) 3-(Methylthio)propanoate => 3-(Methylthio)propanoyl-CoA. ATP + 3-(Methylthio)propanoate + CoA <=> AMP + Diphosphate + 3-(Methylthio)propanoyl-CoA (R10820, EC 6.2.1.44). Catalysed by 3-(methylthio)propionyl---CoA ligase: BURPS668_2296, BURPS668_A1076.
3) 3-(Methylthio)propanoyl-CoA => 3-(Methylthio)acryloyl-CoA. 3-(Methylthio)propanoyl-CoA + Acceptor <=> 3-(Methylthio)acryloyl-CoA + Reduced acceptor (R11130, EC 1.3.99.41). Catalysed by 3-(methylsulfanyl)propanoyl-CoA dehydrogenase: BURPS668_2865, BURPS668_0680.
4) 3-(Methylthio)acryloyl-CoA => Methanethiol + Acetaldehyde. Reaction R10936. No gene is listed for this step.

Further reactions
  O-Succinyl-L-homoserine + Hydrogen sulfide => Succinate + L-Homocysteine. O-Succinyl-L-homoserine + Hydrogen sulfide <=> L-Homocysteine + Succinate (R01288, EC 2.5.1.-). Catalysed by O-succinylhomoserine sulfhydrylase: metZ (BURPS668_A2437).
  Hydrogen sulfide => Polysulfide. n Hydrogen sulfide + n Quinone <=> Polysulfide + n Hydroquinone (R10152, EC 1.8.5.4). Catalysed by sulfide:quinone oxidoreductase: BURPS668_2117, BURPS668_1706.
  Sulfite => Sulfate. Sulfite + Quinone + H2O <=> Sulfate + Hydroquinone (R11487, EC 1.8.5.6). Catalysed by sulfite dehydrogenase (quinone) subunit SoeA: BURPS668_A3221; sulfite dehydrogenase (quinone) subunit SoeB: BURPS668_A3222; sulfite dehydrogenase (quinone) subunit SoeC: BURPS668_A3223.
  Thiosulfate => Sulfite. Thiosulfate + Cyanide ion <=> Sulfite + Thiocyanate (R01931, EC 2.8.1.1). Catalysed by thiosulfate/3-mercaptopyruvate sulfurtransferase: BURPS668_A2539.
  L-Homoserine => O-Succinyl-L-homoserine. Succinyl-CoA + L-Homoserine <=> CoA + O-Succinyl-L-homoserine (R01777, EC 2.3.1.46). Catalysed by homoserine O-acetyltransferase/O-succinyltransferase: metX (BURPS668_0182).
  Taurine => Sulfite. Taurine + 2-Oxoglutarate + Oxygen <=> Sulfite + Aminoacetaldehyde + Succinate + CO2 (R05320, EC 1.14.11.17). Catalysed by taurine dioxygenase: BURPS668_A2223.
  Alkanesulfonate => Sulfite. Alkanesulfonate + Reduced FMN + Oxygen <=> Aldehyde + FMN + Sulfite + H2O (R07210, EC 1.14.14.5). Catalysed by FMN reductase: BURPS668_A2029; alkanesulfonate monooxygenase: msuD (BURPS668_1821).
  Dimethyl sulfone => Methanesulfonic acid. Dimethyl sulfone + 2 Reduced FMN + 2 Oxygen <=> Methanesulfonic acid + Formaldehyde + 2 FMN + 2 H2O (R10203, EC 1.14.14.35). Catalysed by dimethylsulfone monooxygenase: BURPS668_A0929.
  Methanesulfonic acid => Sulfite. Methanesulfonic acid + Reduced FMN + Oxygen <=> FMN + Sulfite + H2O + Formaldehyde (R10206, EC 1.14.14.34, 1.14.14.5). Catalysed by FMN reductase: BURPS668_A2029; alkanesulfonate monooxygenase: msuD.

Other genes on the map
  BURPS668_0371: sulfate/thiosulfate ABC transporter, periplasmic sulfate-binding protein [K02048]
  BURPS668_1847: sulfate/thiosulfate ABC transporter, periplasmic sulfate-binding protein [K23163]
  cysT (BURPS668_1848): sulfate/thiosulfate ABC transporter, permease protein CysT [K02046]
  cysW (BURPS668_1849): sulfate/thiosulfate ABC transporter, permease protein CysW [K02047]
  cysA (BURPS668_1850): sulfate/thiosulfate ABC transporter, ATP-binding protein [K02045; EC 7.3.2.3]
  tauA (BURPS668_A2222): taurine ABC transporter, periplasmic taurine-binding protein [K15551]
  tauC (BURPS668_A2220): taurine ABC transporter, permease protein [K15552]
  tauB (BURPS668_A2221): taurine ABC transporter, ATP-binding protein [K10831; EC 7.6.2.7]
  BURPS668_1342: ABC transporter, substrate-binding protein, aliphatic sulfonates family [K15553]
  BURPS668_A1350: ABC transporter, substrate-binding protein, aliphatic sulfonates family [K15553]
  BURPS668_0038: conserved hypothetical protein [K15553]
  BURPS668_1866: nitrate/sulfonate/taurine ABC transporter, periplasmic nitrate/sulfonate/taurine-binding protein [K15553]
  ssuC (BURPS668_1822): aliphatic sulfonates ABC transporter, permease protein [K15554]
  BURPS668_1869: nitrate/sulfonate/taurine ABC transporter, permease protein [K15554]
  BURPS668_0040: ABC transporter, permease protein [K15554]
  ssuB (BURPS668_1823): aliphatic sulfonates ABC transporter, ATP-binding protein [K15555; EC 7.6.2.14]
  BURPS668_1868: nitrate/sulfonate/taurine ABC transporter, ATP-binding protein [K15555; EC 7.6.2.14]
  BURPS668_0039: ABC transporter, ATP-binding protein [K15555; EC 7.6.2.14]

Modules complete in this genome
  Cysteine biosynthesis, serine => cysteine (M00021)
  Assimilatory sulfate reduction, sulfate => H2S (M00176)
